iECD_1391 (hscotthinton/COBRA-Matlab_Metabolic_Modeling_Course), a genome-scale metabolic model of an organism or community that the file does not name: subsystems with one or two reactions

- 2,4-Dihydroxyhept-2-enedioate => Pyruvate + Succinic semialdehyde in the cytoplasm. 2,4-dihydroxyhept-2-ene-1,7-dioic acid aldolase (EC 4.1.2, 4.1.2.52), encoded by ECBD_3671 and ECBD_1414.
Subsystem: Alternate Carbon metabolism

- H+ [periplasm] + Salmochelin-S4-Fe-III [extracellular] => H+ [cytoplasm] + Salmochelin-S4-Fe-III [periplasm]. Salmochelin S4 Fe III transport via ton system extracellular, encoded by (ECBD_3072 or ECBD_1503) and (ECBD_2370 and ECBD_0734 and ECBD_0733).
Subsystem: Transport Outer Membrane

- H2O + Urocanate => 4-Imidazolone-5-propanoate in the cytoplasm. urocanate hydratase, no gene assigned. Closed in the default model.
Subsystem: Histidine metabolism

- alpha-D-Ribose 5-phosphate + Uracil + 2 H+ => Pseudouridine 5-phosphate + H2O in the cytoplasm. Pseudouridylate synthase, encoded by ECBD_1090.
Subsystem: Translation

- 2-Oxohept-3-ene-1,7-dioate + H2O => 2,4-Dihydroxyhept-2-enedioate in the cytoplasm. 2-oxo-hept-3-ene-1,7-dioate hydratase (EC 4.2.1.-), encoded by ECBD_3670.
Subsystem: Tyrosine metabolism

- 2-Oxoglutarate + L-Tryptophan <=> L-Glutamate + Indolepyruvate in the cytoplasm. tryptophan transaminase (EC 2.6.1.27), encoded by ECBD_3979 or ECBD_3979.
Subsystem: Tryptophan metabolism

- CoA + 3-Oxoadipyl-CoA => Succinyl-CoA + Acetyl-CoA in the cytoplasm. 3-oxoadipyl-CoA thiolase (EC 2.3.1.16, 2.3.1.174), encoded by ECBD_0878.
Subsystem: Benzoate degradation

- ATP + dAMP <=> ADP + dADP in the cytoplasm. adenylate kinase, encoded by ECBD_3182.
Subsystem: purine metabolism

- Penicillin G [extracellular] <=> Penicillin G [periplasm]. Penicillin transport via outer membrane porin, encoded by ECBD_3378 or ECBD_2666 or ECBD_2247 or ompC.
- 6 Aminopenicillanic acid [extracellular] <=> 6 Aminopenicillanic acid [periplasm]. 6 aminopenicillanic acid transport via outer membrane porin, encoded by ECBD_3378 or ECBD_2666 or ECBD_2247 or ompC.
Subsystem: penicillin breakdown

- 1' Phosphoethanolamin lipidIVa + periplasmic lipid A binding protein => 1' Phosphoethanolamin lipidIVa in the periplasm. phosphoethanolamine lipid IVa transport via vector periplasm to extracellular, encoded by (ECBD_0541 and ECBD_3775 and ECBD_3774) or (ECBD_0541 and ECBD_3775 and ECBD_3774 and ECBD_0543).
- 1' Phosphoethanolamin lipidIVa [periplasm] => 1' Phosphoethanolamin lipidIVa [extracellular] + periplasmic lipid A binding protein [periplasm]. phosphoethanolamine lipid IVa transport via vector periplasm to extracellular, encoded by ECBD_3561 and ECBD_3010.
Subsystem: Lipopolysaccharide Biosynthesis Recycling